Beta-alanine metabolism in Escherichia coli NCCP15647
Subsystem of AGORA2 Escherichia coli NCCP15647, a genome-scale metabolic model of Escherichia coli NCCP15647, version 2.01. It holds 8 reactions and 19 genes.

- 4-Aminobutanal + Water + Nicotinamide adenine dinucleotide => 4-Aminobutanoate + 2 proton + Nicotinamide adenine dinucleotide - reduced in the cytosol. Aminobutyraldehyde Dehydrogenase (EC 1.2.1.-, 1.2.1.19, 1.2.1.3), encoded by (WP_001065574.1 or WP_000183978.1 or WP_000153502.1 or WP_000115948.1 or WP_001075711.1) or WA3_RS0111490 or (WA3_RS0116695 or WP_000799956.1 or WP_001289165.1) or WA3_RS0103085.
- 4-Aminobutanal + Water + Nicotinamide adenine dinucleotide phosphate <=> 4-Aminobutanoate + 2 proton + Nicotinamide adenine dinucleotide phosphate - reduced in the cytosol. 4-Aminobutyraldehyde:nad[c]+ oxidoreductase (EC 1.2.1.3), encoded by WP_000153502.1 or WP_001075711.1 or WP_000115948.1 or WP_000183978.1 or WP_001065574.1.
- L-aspartate + proton => beta-alanine + Carbon dioxide in the cytosol. Aspartate 1-Decarboxylase (EC 4.1.1.11, 4.1.1.15), encoded by 1169663.3.831.peg.
- Anserine + Water <=> 3-Methylhistidine + beta-alanine in the cytosol. beta-Alanyl-N(pai)-methyl-L-histidine hydrolase, encoded by WP_000444561.1.
- beta-Alanopine + Water + Nicotinamide adenine dinucleotide <=> beta-alanine + proton + Nicotinamide adenine dinucleotide - reduced + Pyruvate in the cytosol. N-(D-1-carboxyethyl)-beta-alanine:NAD+ oxidoreductase(beta-alanine-forming), encoded by WA3_RS0114710 or WP_000624375.1.
- Water + N-Acetyl-beta-alanine <=> Acetate + beta-alanine in the cytosol. N-Acetyl-beta-alanine amidohydrolase, encoded by WP_000271153.1 or WP_001442255.1 or WA3_RS0118830.
- beta-Alanyl-CoA <=> proton + Ammonium + acryloyl-CoA(4-) in the cytosol. beta-Alanyl-CoA cmmonia-lyase, encoded by WP_001230081.1 or WA3_RS0110330.
- beta-Aminopropion aldehyde + Water + Nicotinamide adenine dinucleotide => beta-alanine + 2 proton + Nicotinamide adenine dinucleotide - reduced in the cytosol. Beta-Aminopropion Aldehyde:NAD+ Oxidoreductase, encoded by (WP_000153502.1 or WP_001075711.1 or WP_000115948.1 or WP_000183978.1 or WP_001065574.1) or WA3_RS0103085.